One subsystem of Gut microbiome atlas model msp_0028, a genome-scale metabolic model of Parabacteroides goldsteinii (metagenomic species pangenome msp_0028): 3 reactions.
The model file names no subsystems; reactions are grouped by the subsystem or pathway that their identifiers have in BiGG, VMH, KEGG or MetaCyc, so a group may be only a fragment of its pathway.

1. Aldehyde:NAD+ oxidoreductase, EC 1.2.1.3
   H2O + NAD + Perillaldehyde → NADH + 2 H+ + Perillic acid  (cytosol)

2. cis-2-Methyl-5-isopropylhexa-2,5-dienoyl-CoA hydro-lyase, EC 4.2.1.17
   H2O + cis-2-Methyl-5-isopropylhexa-2,5-dienoyl-CoA ⇌ 3-Hydroxy-2,6-dimethyl-5-methylene-heptanoyl-CoA  (cytosol)

3. trans-2-Methyl-5-isopropylhexa-2,5-dienoyl-CoA hydro-lyase, EC 4.2.1.17
   H2O + trans-2-Methyl-5-isopropylhexa-2,5-dienoyl-CoA ⇌ 3-Hydroxy-2,6-dimethyl-5-methylene-heptanoyl-CoA  (cytosol)

Subsystem: Limonene and pinene degradation